One subsystem of Lactobacillus plantarum AY01 (Tjmoutinho/Lactobacillus), a genome-scale metabolic model of Lactiplantibacillus plantarum AY01: 17 reactions and 4 genes.
The model file names no subsystems; reactions are grouped by the subsystem or pathway that their identifiers have in BiGG, VMH, KEGG or MetaCyc, so a group may be only a fragment of its pathway.

- ATP + L-Glutamate + tRNA-Glu => PPi + AMP + H+ + L-Glutamyl-tRNA-Glu in the cytosol. L-Glutamate:tRNA(Glu) ligase (AMP-forming) (EC 6.1.1.17, 6.1.1.24), encoded by 1358413_._3_._peg_._1512.
- 2 H+ + Cobalt-precorrin 8 <=> Cobyrinate in the cytosol. precorrin-8X methylmutase (EC 5.4.1.2, 5.4.99.60), encoded by 1358413_._3_._peg_._1433.
- 3 H+ + Precorrin 8 <=> Hydrogenobyrinate in the cytosol. Precorrin 8X 11,12-methylmutase (EC 5.4.1.2, 5.4.99.61), encoded by 1358413_._3_._peg_._1433.
- Protoporphyrin + Fe2+ <=> Heme + 2 H+ in the cytosol. protoheme ferro-lyase (protoporphyrin-forming) (EC 4.99.1.1), encoded by 1358413_._3_._peg_._1547.
- Nicotinate ribonucleotide + Dimethylbenzimidazole => H+ + Niacin + alpha-Ribazole 5'-phosphate in the cytosol. Nicotinate-nucleotide:dimethylbenzimidazole phospho-D-ribosyltransferase (EC 2.4.2.21), no gene assigned.
- H2O + alpha-Ribazole 5'-phosphate => Phosphate + alpha-Ribazole in the cytosol. alpha-ribazole 5-phosphate phosphatase (EC 3.1.3.73), no gene assigned.
- alpha-Ribazole + Adenosylcobinamide-GDP => H+ + GMP + Calomide in the cytosol. Adenosylcobalamin 5'-phosphate synthase (EC 2.7.8.26), no gene assigned.
- ATP + H+ + Cobinamide => Triphosphate + Adenosyl cobinamide in the cytosol. ATP:cobinamide Cobeta-adenosyltransferase (EC 2.5.1.17), no gene assigned.
- ATP + Adenosyl cobinamide <=> ADP + H+ + Adenosyl cobinamide phosphate in the cytosol. Adenosyl cobinamide kinase (EC 2.7.1.156), encoded by 1358413_._3_._peg_._2.
- GTP + Adenosyl cobinamide <=> GDP + H+ + Adenosyl cobinamide phosphate in the cytosol. rxn04413 (EC 2.7.1.156), encoded by 1358413_._3_._peg_._2.
- GTP + Adenosyl cobinamide phosphate => PPi + H+ + Adenosylcobinamide-GDP in the cytosol. Adenosyl cobinamide phosphate guanyltransferase (EC 2.7.7.62), no gene assigned.
- 6 H2O + 2 Protoporphyrin => 3 O2 + 2 ProtoporphyrinogenIX in the cytosol. Protoporphyrinogen-IX:oxygen oxidoreductase (EC 1.3.3.4), no gene assigned.
- 2 H2O + 2 CO2 + ProtoporphyrinogenIX => O2 + 2 H+ + CoproporphyrinogenIII in the cytosol. Coproporphyrinogen:oxygen oxidoreductase(decarboxylating) (EC 1.3.3.3), no gene assigned.
- 4 CO2 + CoproporphyrinogenIII => 4 H+ + UroporphyrinogenIII in the cytosol. Uroporphyrinogen-III carboxy-lyase (EC 4.1.1.37), no gene assigned.
- 2 S-Adenosyl-L-methionine + UroporphyrinogenIII => 2 S-Adenosyl-homocysteine + H+ + Precorrin 2 in the cytosol. S-Adenosyl-L-methionine:uroporphyrin-III C-methyltransferase (EC 2.1.1.107), no gene assigned.
- NAD + Precorrin 2 => NADH + 2 H+ + Sirohydrochlorin in the cytosol. S-Adenosyl-L-methionine:uroporphyrin-III C-methyltransferase (EC 1.3.1.76), no gene assigned.
- Sirohydrochlorin + Fe2+ => 2 H+ + Siroheme in the cytosol. S-Adenosyl-L-methionine:uroporphyrin-III C-methyltransferase (EC 4.99.1.4), no gene assigned.

Genes: 1358413_._3_._peg_._1512, 1358413_._3_._peg_._2, 1358413_._3_._peg_._1433, 1358413_._3_._peg_._1547

Subsystem: Porphyrin and chlorophyll metabolism